One subsystem of GCA_003269275.1 (dienerlab/2026_strain_course), a genome-scale metabolic model of an organism or community that the file does not name: 3 reactions and 2 genes.

1. Formate:tetrahydrofolate ligase (ADP-forming), EC 6.3.4.3
   ATP + Formate + Tetrahydrofolate => Phosphate + ADP + 10-Formyltetrahydrofolate  (cytosol)
   Genes: QLTS01000007_1_6

2. 5,10-Methenyltetrahydrofolate 5-hydrolase(decyclizing), EC 3.5.4.9
   H2O + 5-10-Methenyltetrahydrofolate <=> H+ + 10-Formyltetrahydrofolate  (cytosol)
   Genes: QLTS01000007_1_5

3. 5,10-methylenetetrahydrofolate:NADP+ oxidoreductase, EC 1.5.1.5
   NADP + 5-10-Methylenetetrahydrofolate <=> NADPH + 5-10-Methenyltetrahydrofolate  (cytosol)
   Genes: QLTS01000007_1_5

Subsystem: LWP-GS